Vitamin B6 metabolism in an organism or community that the file does not name
Subsystem of Prevotella_28 (cgj-tang/MAMBO_MCMC_run), a genome-scale metabolic model of an organism or community that the file does not name. It holds 8 reactions and 6 genes.
The model file names no subsystems; reactions are grouped by the subsystem or pathway that their identifiers have in BiGG, VMH, KEGG or MetaCyc, so a group may be only a fragment of its pathway.

reaction | equation | compartment | EC | gene rule | PMID
ATP:pyridoxal 5'-phosphotransferase | ATP + Pyridoxal ⇌ ADP + Pyridoxal phosphate | cytosol_0 | 2.7.1.35 | kb|g.2777.peg.1616 | -
ATP:pyridoxal 5'-phosphotransferase | ATP + PM ⇌ ADP + Pyridoxamine phosphate | cytosol_0 | 2.7.1.35 | kb|g.2777.peg.1616 | -
ATP:pyridoxal 5'-phosphotransferase | ATP + Pyridoxol ⇌ ADP + Pyridoxine phosphate | cytosol_0 | 2.7.1.-, 2.7.1.35 | kb|g.2777.peg.1616 | -
rxn05144 | L-Glutamine + Glyceraldehyde3-phosphate + D-Ribulose5-phosphate → 3 H2O + Phosphate + Pyridoxal phosphate + L-Glutamate + 2 H+ | cytosol_0 | - | (kb|g.2777.peg.1077) or (kb|g.2777.peg.1443) | -
O-Phospho-4-hydroxy-L-threonine:2-oxoglutarate aminotransferase | 2-Oxoglutarate + 4-(Phosphonooxy)-threonine ⇌ L-Glutamate + 2-Oxo-3-hydroxy-4-phosphobutanoate | cytosol_0 | 2.6.1.52 | kb|g.2777.peg.723 | -
D-erythrose 4-phosphate:NAD+ oxidoreductase | H2O + NAD + D-Erythrose4-phosphate → NADH + 2 H+ + 4-Phosphoerythronate | cytosol_0 | 1.2.1.72 | kb|g.2777.peg.711 | -
NAD-dependent threonine 4-phosphate dehydrogenase | NAD + 4-(Phosphonooxy)-threonine ⇌ NADH + H+ + 2-Amino-3-oxo-4-phosphonooxybutyrate | cytosol_0 | 1.1.1.262 | kb|g.2777.peg.2295 | -
rxn05116 | H+ + 2-Amino-3-oxo-4-phosphonooxybutyrate → CO2 + 3-Amino-2-oxopropyl phosphate | cytosol_0 | - | unknown gene | -

Genes: kb|g.2777.peg.1616, kb|g.2777.peg.1077, kb|g.2777.peg.1443, kb|g.2777.peg.711, kb|g.2777.peg.723, kb|g.2777.peg.2295